One subsystem of 449673.7 (emmamglass/ProbioticsAndWomensHealth), a genome-scale metabolic model of Bacteroides stercoris ATCC 43183: 4 reactions and 1 gene.
The model file names no subsystems; reactions are grouped by the subsystem or pathway that their identifiers have in BiGG, VMH, KEGG or MetaCyc, so a group may be only a fragment of its pathway.
Gene identifiers with a prefix, such as mmed:Mame_02196, appear to be sequence matches in KEGG and can belong to other species.

- Glycochenodeoxycholate + H2O ⇌ Chenodiol + Glycine in the cytosol. Glycochenodeoxycholate amidohydrolase (EC 3.5.1.24), encoded by mmed:Mame_02196.
- Glycocholate + H2O ⇌ Cholate + Glycine in the cytosol. Glycocholate amidohydrolase (EC 3.5.1.24), encoded by mmed:Mame_02196.
- Taurocholate + H2O ⇌ Taurine + Cholate in the cytosol. Taurocholate amidohydrolase (EC 3.5.1.24), encoded by mmed:Mame_02196.
- Taurochenodeoxycholate + H2O ⇌ Taurine + Chenodiol in the cytosol. chenodeoxycholoyltaurine amidohydrolase (EC 3.5.1.24, 3.5.1.74), encoded by mmed:Mame_02196.

Subsystem: Primary bile acid biosynthesis